1234_or_mb1_mdr_rdr_dp_mb2_lib_bz_fix (JorgeAEP/JorgeEspejel_MasterThesis): Arginine and proline metabolism
Organism: an organism or community that the file does not name
48 reactions and 51 genes.
The model file names no subsystems; reactions are grouped by the subsystem or pathway that their identifiers have in BiGG, VMH, KEGG or MetaCyc, so a group may be only a fragment of its pathway.

1. Acetylornithine deacetylase (ACODA), EC 3.5.1.14, 3.5.1.16
   N2-Acetyl-L-ornithine + H2O => Acetate + Ornithine  (cytosol)
   Genes: ECPGAH_00901 or ECPGAH_01909 or ECPGAH_01991 or ECPGAH_02605 or ECPGAH_05007

2. Ornithine carbamoyltransferase (OCBT), EC 2.1.3.3
   Carbamoyl phosphate + Ornithine <=> L-Citrulline + H+ + Phosphate  (cytosol)
   Genes: ECPGAH_01139

3. Argininosuccinate synthase (ARGSS), EC 6.3.4.5
   L-Aspartate + ATP + L-Citrulline => AMP + N(omega)-(L-Arginino)succinate + H+ + Diphosphate  (cytosol)
   Genes: ECPGAH_02097 or ECPGAH_02874

4. Argininosuccinate lyase (ARGSL), EC 4.3.2.1
   N(omega)-(L-Arginino)succinate <=> L-Arginine + Fumarate  (cytosol)
   Genes: ECPGAH_01566 or ECPGAH_02236

5. Arginine racemase (ARGR)
   L-Arginine <=> D-Arginine  (cytosol)

6. L Arginine pyruvate transaminase (ARUH), EC 2.6.1.84
   L-Arginine + Pyruvate <=> 2-Oxoarginine + L-Alanine  (cytosol)
   Genes: ECPGAH_02479

7. Oxoarginine decarboxylase (OARGDC), EC 4.1.1.75
   2-Oxoarginine + H+ => CO2 + 4-Guanidinobutanal  (cytosol)
   Genes: ECPGAH_04683

8. 4 Guanidinobutanoate (GDBTALDH), EC 1.2.1.54
   4-Guanidinobutanal + H2O + NAD+ => 4 Guanidinobutanoate + 2 H+ + NADH  (cytosol)
   Genes: ECPGAH_05442

9. 4-Guanidinobutanoate amidinohydrolase (GUDBUTNAH), EC 3.5.3.7
   4 Guanidinobutanoate + H2O => 4-Aminobutanoate + Urea  (cytosol)
   Genes: ECPGAH_05473

10. 4-aminobutyrate transaminase (ABTA), EC 2.6.1.19
   4-Aminobutanoate + 2-Oxoglutarate => L-Glutamate + Succinic semialdehyde  (cytosol)
   Genes: ECPGAH_01140 or ECPGAH_02362

11. N-acetylglutamate synthase (ACGS), EC 2.3.1.1
   Acetyl-CoA + L-Glutamate => N-Acetyl-L-glutamate + CoA + H+  (cytosol)
   Genes: ECPGAH_00901 or ECPGAH_01222 or ECPGAH_01522

12. Acetylglutamate kinase (ACGK), EC 2.7.2.8
   N-Acetyl-L-glutamate + ATP => N-Acetyl-L-glutamyl 5-phosphate + ADP  (cytosol)
   Genes: ECPGAH_01192

13. N-acetyl-g-glutamyl-phosphate reductase (AGPR), EC 1.2.1.38
   N-Acetyl-L-glutamate 5-semialdehyde + NADP+ + Phosphate <=> N-Acetyl-L-glutamyl 5-phosphate + H+ + NADPH  (cytosol)
   Genes: ECPGAH_00197

14. Acetylornithine transaminase (ACOTA), EC 2.6.1.11
   N2-Acetyl-L-ornithine + 2-Oxoglutarate <=> N-Acetyl-L-glutamate 5-semialdehyde + L-Glutamate  (cytosol)
   Genes: ECPGAH_01140 or ECPGAH_02362

15. N-acetylornithine deacetylase (NACODA)
   N-Acetyl-L-glutamate 5-semialdehyde + H2O => Acetate + L-Glutamate 5-semialdehyde  (cytosol)
   Genes: ECPGAH_01909 or ECPGAH_05007

16. L-glutamate 5-semialdehyde dehydratase (spontaneous) (G5SADs)
   L-Glutamate 5-semialdehyde => 1-Pyrroline-5-carboxylate + H2O + H+  (cytosol)
   Genes: none (spontaneous)

17. 1-pyrroline-5-carboxylate dehydrogenase (P5CD), EC 1.2.1.88, 1.5.1.12
   1-Pyrroline-5-carboxylate + 2 H2O + NAD+ => L-Glutamate + H+ + NADH  (cytosol)
   Genes: ECPGAH_03194

18. Glutamate 5-kinase (GLU5K), EC 2.7.2.11
   ATP + L-Glutamate => ADP + L-Glutamate 5-phosphate  (cytosol)
   Genes: ECPGAH_01823

19. Glutamate-5-semialdehyde dehydrogenase (G5SD), EC 1.2.1.41
   L-Glutamate 5-phosphate + H+ + NADPH => L-Glutamate 5-semialdehyde + NADP+ + Phosphate  (cytosol)
   Genes: ECPGAH_01822

20. Ornithine transaminase (ORNTA), EC 2.6.1.13
   2-Oxoglutarate + Ornithine <=> L-Glutamate 5-semialdehyde + L-Glutamate  (cytosol)
   Genes: ECPGAH_01140

21. 2-keto-4-methylthiobutyrate transamination (UNK3), EC 2.6.1.5, 2.6.1.57
   2-keto-4-methylthiobutyrate + L-Glutamate => 2-Oxoglutarate + L-Methionine  (cytosol)

22. L erythro 4 Hydroxyglutamate2 oxoglutarate aminotransferase (EHGLAT), EC 2.6.1.23
   2-Oxoglutarate + L erythro 4 Hydroxyglutamate => 4 Hydroxy 2 oxoglutarate + L-Glutamate  (cytosol)
   Genes: ECPGAH_02435 or ECPGAH_03286

23. Putrescine Transaminase (PTRCTA), EC 2.6.1.29, 2.6.1.82
   2-Oxoglutarate + Putrescine => 4-Aminobutanal + L-Glutamate  (cytosol)
   Genes: ECPGAH_00422

24. Aminobutyraldehyde dehydrogenase (ABUTD), EC 1.2.1.-, 1.2.1.19, 1.2.1.3
   4-Aminobutanal + H2O + NAD+ => 4-Aminobutanoate + 2 H+ + NADH  (cytosol)
   Genes: ECPGAH_00650 or ECPGAH_02976 or ECPGAH_04851 or ECPGAH_05368 or ECPGAH_05442

25. Pyrroline-5-carboxylate reductase (P5CR), EC 1.5.1.2
   1-Pyrroline-5-carboxylate + 2 H+ + NADPH => NADP+ + L-Proline  (cytosol)
   Genes: ECPGAH_03275 or ECPGAH_04548

26. Proline dehydrogenase (PROD2), EC 1.5.-.-, 1.5.99.8
   FAD + L-Proline => 1-Pyrroline-5-carboxylate + FADH2 + H+  (cytosol)
   Genes: ECPGAH_03194

27. Pyrroline-5-carboxylate reductase(nadh) (P5CRx), EC 1.5.1.2, 1.5.99.8
   1-Pyrroline-5-carboxylate + 2 H+ + NADH => NAD+ + L-Proline  (cytosol)
   Genes: ECPGAH_03275 or ECPGAH_04548

28. Proline dehydrogenase (q8) (PROD3)
   L-Proline + Ubiquinone-8 => 1-Pyrroline-5-carboxylate + H+ + Ubiquinol-8  (cytosol)
   Genes: ECPGAH_03194

29. PROR
   L-Proline <=> D-Proline  (cytosol)
   Genes: ECPGAH_01179 or ECPGAH_02464

30. Succinate-semialdehyde dehydrogenase (NAD) (SSALx), EC 1.2.1.16, 1.2.1.24
   H2O + NAD+ + Succinic semialdehyde => 2 H+ + NADH + Succinate  (cytosol)
   Genes: ECPGAH_01961 or ECPGAH_03615 or ECPGAH_05373 or ECPGAH_05444

31. Succinate-semialdehyde dehydrogenase (NADP) (SSALy), EC 1.2.1.16, 1.2.1.79
   H2O + NADP+ + Succinic semialdehyde => 2 H+ + NADPH + Succinate  (cytosol)
   Genes: ECPGAH_02976 or ECPGAH_03615 or ECPGAH_04668 or ECPGAH_05373 or ECPGAH_05444 or ECPGAH_05804

32. Ornithine Decarboxylase (ORNDC), EC 4.1.1.17
   H+ + Ornithine => CO2 + Putrescine  (cytosol)
   Genes: ECPGAH_02672

33. Putrescine acetyltransferase (PTRCAT1), EC 2.3.1.57
   Acetyl-CoA + Putrescine => N Acetylputrescine + CoA + H+  (cytosol)
   Genes: ECPGAH_03976

34. N acetylputrescine oxygen oxireductase  deaminating (APRTO2), EC 1.4.3.4
   N Acetylputrescine + H2O + O2 => Hydrogen peroxide + N4 Acetylaminobutanal + Ammonium  (cytosol)

35. N4 AcetylaminobutanalNAD oxidoreductase (NABTNO), EC 1.2.1.3
   H2O + N4 Acetylaminobutanal + NAD+ => 4 Acetamidobutanoate + 2 H+ + NADH  (cytosol)
   Genes: ECPGAH_00650 or ECPGAH_04851 or ECPGAH_05368 or ECPGAH_05442

36. Spermidine synthase (SPMS), EC 2.5.1.16
   S-Adenosylmethioninamine + Putrescine => 5-Methylthioadenosine + H+ + Spermidine  (cytosol)
   Genes: ECPGAH_04774

37. Methylthioadenosine nucleosidase (MTAN), EC 3.2.2.16, 3.2.2.9
   5-Methylthioadenosine + H2O => 5-Methylthio-D-ribose + Adenine  (cytosol)
   Genes: ECPGAH_01308

38. 5-methylthioribose kinase (MTRK), EC 2.7.1.100
   5-Methylthio-D-ribose + ATP => 5-Methylthio-5-deoxy-D-ribose 1-phosphate + ADP + H+  (cytosol)

39. 5-methylthioribose-1-phosphate isomerase (MTRI), EC 5.3.1.23
   5-Methylthio-5-deoxy-D-ribose 1-phosphate <=> 5-Methylthio-5-deoxy-D-ribulose 1-phosphate  (cytosol)

40. Adenosylmethionine decarboxylase (ADMDC), EC 4.1.1.50
   S-Adenosyl-L-methionine + H+ => S-Adenosylmethioninamine + CO2  (cytosol)

41. Agmatinase (AGMT), EC 3.5.3.11
   Agmatine + H2O => Putrescine + Urea  (cytosol)
   Genes: ECPGAH_00196

42. Aminopeptidase (pro-gly) (AMPTASEPG)
   H2O + L-Prolinylglycine => Glycine + L-Proline  (cytosol)
   Genes: ECPGAH_00290 or ECPGAH_00447 or ECPGAH_01401

43. Carbamoyl-phosphate synthase (glutamine-hydrolysing) (CBPS), EC 6.3.5.5
   2 ATP + L-Glutamine + H2O + Bicarbonate => 2 ADP + Carbamoyl phosphate + L-Glutamate + 2 H+ + Phosphate  (cytosol)
   Genes: ECPGAH_03310 or ECPGAH_03323 or (ECPGAH_03310 and ECPGAH_03323) or (ECPGAH_03310 and ECPGAH_05139)

44. L hydroxyproline reductase  NAD (HPROa), EC 1.5.1.12, 1.5.1.2
   L 1 Pyrroline 3 hydroxy 5 carboxylate + 2 H+ + NADH => Trans 4 Hydroxy L proline + NAD+  (cytosol)
   Genes: ECPGAH_04548 or ECPGAH_03275

45. L hydroxyproline reductase  NADP (HPROb), EC 1.5.1.12, 1.5.1.2
   L 1 Pyrroline 3 hydroxy 5 carboxylate + 2 H+ + NADPH <=> Trans 4 Hydroxy L proline + NADP+  (cytosol)
   Genes: ECPGAH_04548

46. L-1-pyrroline-3-hydroxy-5-carboxylate dehydrogenase (PHCD), EC 1.2.1.88, 1.5.1.12
   L 1 Pyrroline 3 hydroxy 5 carboxylate + 2 H2O + NAD+ => L erythro 4 Hydroxyglutamate + H+ + NADH  (cytosol)
   Genes: ECPGAH_03194

47. PY5CCR2
   L 1 Pyrroline 3 hydroxy 5 carboxylate + NADPH + 2 H+ => Trans 4 Hydroxy L proline + NADP+  (cytosol)
   Genes: ECPGAH_03275

48. PY5CDHE
   L 1 Pyrroline 3 hydroxy 5 carboxylate + 2 H2O + NADP+ => L erythro 4 Hydroxyglutamate + H+ + NADPH  (cytosol)
   Genes: ECPGAH_03194